Phenylalanine, tyrosine and tryptophan biosynthesis in an organism or community that the file does not name
Subsystem of iMLTC806cdf (csbl/Jenior_CdifficileGENRE_2021), a genome-scale metabolic model of an organism or community that the file does not name. It holds 19 reactions.

- phosphoenolpyruvate + H2O + D-erythrose-4-phosphate → phosphate + 3-deoxy-D-arabino-heptulosonate-7-phosphate in the cytosol. 3-deoxy-7-phosphoheptulonate synthase (EC 2.5.1.54), no gene assigned.
- 3-deoxy-D-arabino-heptulosonate-7-phosphate → phosphate + 3-dehydroquinate in the cytosol. 3-dehydroquinate synthase (EC 4.2.3.4), no gene assigned.
- 3-dehydroquinate → H2O + 3-dehydroshikimate in the cytosol. 3-dehydroquinate dehydratase (EC 4.2.1.10), no gene assigned.
- H+ + NADPH + 3-dehydroshikimate → NADP+ + shikimate in the cytosol. shikimate dehydrogenase (NADP+) (EC 1.1.1.25), no gene assigned.
- ATP + shikimate → ADP + shikimate-3-phosphate in the cytosol. shikimate kinase (EC 2.7.1.71), no gene assigned.
- phosphoenolpyruvate + shikimate-3-phosphate → phosphate + 5-enolpyruvyl-shikimate-3-phosphate in the cytosol. 3-phosphoshikimate 1-carboxyvinyltransferase (EC 2.5.1.19), no gene assigned.
- 5-enolpyruvyl-shikimate-3-phosphate → phosphate + chorismate in the cytosol. chorismate synthase (EC 4.2.3.5), no gene assigned.
- chorismate → prephenate in the cytosol. chorismate mutase (EC 5.4.99.5), no gene assigned.
- NAD+ + prephenate ⇌ CO2 + NADH + H+ + 3-(4-hydroxyphenyl)pyruvate in the cytosol. prephenate dehydrogenase (EC 1.3.1.12), no gene assigned.
- 3-(4-hydroxyphenyl)pyruvate ⇌ CO2 + 4-Hydroxyphenylacetaldehyde in the cytosol. 4-hydroxyphenylpyruvate carboxy-lyase (EC 4.1.1.80), no gene assigned.
- H2O + NAD+ + 4-Hydroxyphenylacetaldehyde ⇌ NADH + H+ + 4-Hydroxyphenylacetate in the cytosol. 4-Hydroxyphenylacetaldehyde:NAD+ oxidoreductase (EC 1.2.1.5), no gene assigned.
- 4-Hydroxyphenylacetate → CO2 + 4-methylphenol in the cytosol. 4-hydroxyphenylacetate carboxy-lyase (EC 4.1.1.83), no gene assigned.
- prephenate ⇌ H2O + CO2 + phenylpyruvate in the cytosol. prephenate dehydratase (EC 4.2.1.51), no gene assigned.
- L-phenylalanine + 2-oxoglutarate ⇌ L-glutamate + phenylpyruvate in the cytosol. phenylalanine:2-oxoglutarate aminotransferase (EC 2.6.1.1, 2.6.1.9), no gene assigned.
- L-glutamate + prephenate → L-arogenate + 2-oxoglutarate in the cytosol. L-arogenate:2-oxoglutarate aminotransferase (EC 2.6.1.79), no gene assigned.
- L-arogenate ⇌ H2O + CO2 + L-phenylalanine in the cytosol. L-arogenate hydro-lyase (EC 4.2.1.51), no gene assigned.
- L-arogenate + NAD+ → CO2 + NADH + H+ + L-tyrosine in the cytosol. L-arogenate:NAD+ oxidoreductase (EC 1.3.1.43), no gene assigned.
- NADH + H+ + 3-dehydroshikimate → NAD+ + shikimate in the cytosol. shikimate dehydrogenase (NAD+) (EC 1.1.1.25), no gene assigned.
- CoA + NAD+ + 2-oxoadipate ⇌ CO2 + NADH + H+ + glutaryl-CoA in the cytosol. 2-oxoadipate dehydrogenase complex (EC 1.8.1.4), no gene assigned.